De Novo Triacylglycerol Biosynthesis TG(18:3(9Z,12Z,15Z)/18:0/20:4(8Z,11Z,14Z,17Z)) (SMP0157862)

Organism: Bos taurus
Category: Metabolite Pathway / Metabolic
Propagated by homology from SMP0025641

Description
A triglyceride (TG, triacylglycerol, TAG, or triacylglyceride) is an ester derived from glycerol and three fatty acids. Triglycerides are the main constituents of body fat in humans and other animals, as well as vegetable fat. They are also present in the blood to enable the bidirectional transference of adipose fat and blood glucose from the liver, and are a major component of human skin oils. (Wikipedia) De novo biosynthesis of triglycerides is also known as the phosphatidic acid pathway, and it is mainly associated with the liver and adipose tissue. All membrane-localized enzymes are coloured dark green in the image. First, dihydroxyacetone phosphate (or glycerone phosphate) from glycolysis is used by the cytosolic enzyme glycerol-3-phosphate dehydrogenase [NAD(+)] to synthesize sn-glycerol 3-phosphate. Second, the mitochondrial outer membrane enzyme glycerol-3-phosphate acyltransferase esterifies an acyl-group to the sn-1 position of sn-glycerol 3-phosphate to form 1-acyl-sn-glycerol 3-phosphate (lysophosphatidic acid or LPA). The next three steps are localized to the endoplasmic reticulum membrane. The enzyme 1-acyl-sn-glycerol-3-phosphate acyltransferase converts LPA into phosphatidic acid (1,2-diacyl-sn-glycerol 3-phosphate) by esterifying an acyl-group to the sn-2 position of the glycerol backbone. Next, magnesium-dependent phosphatidate phosphatase catalyzes the conversion of phosphatidic acid into diacylglycerol. Last, the enzyme diacylglycerol O-acyltransferase synthesizes triacylglycerol from diacylglycerol and a fatty acyl-CoA.

Reactions among these elements
1. Dihydroxyacetone phosphate + NADH => Glycerol 3-phosphate + NAD; catalyst: Glycerol-3-phosphate dehydrogenase [NAD(+)], cytoplasmic (GPD1)
2. α-Linolenoyl-CoA + Glycerol 3-phosphate => Coenzyme A + LysoPA(18:3(9Z,12Z,15Z)/0:0); catalyst: Glycerol-3-phosphate acyltransferase (GNPAT)
3. LysoPA(18:3(9Z,12Z,15Z)/0:0) + Stearoyl-CoA => Coenzyme A + PA(18:3(9Z,12Z,15Z)/18:0); catalyst: 1-Acyl-sn-glycerol-3-phosphate acyltransferase
4. PA(18:3(9Z,12Z,15Z)/18:0) + Water => DG(18:3(9Z,12Z,15Z)/18:0/0:0) + Phosphate; catalyst: Phosphatidate phosphatase
5. DG(18:3(9Z,12Z,15Z)/18:0/0:0) + Eicosatetraenoyl-CoA => TG(18:3(9Z,12Z,15Z)/18:0/20:4(8Z,11Z,14Z,17Z)) + Coenzyme A; catalyst: Diacylglycerol O-acyltransferase

Proteins
Glycerol-3-phosphate dehydrogenase [NAD(+)], cytoplasmic (GPD1, Q5EA88)

Metabolites
Coenzyme A; DG(18:3(9Z,12Z,15Z)/18:0/0:0); Dihydroxyacetone phosphate; Eicosatetraenoyl-CoA; Glycerol 3-phosphate; Hydrogen Ion; LysoPA(18:3(9Z,12Z,15Z)/0:0); NAD; NADH; PA(18:3(9Z,12Z,15Z)/18:0); Phosphate; Stearoyl-CoA; TG(18:3(9Z,12Z,15Z)/18:0/20:4(8Z,11Z,14Z,17Z)); Water; α-Linolenoyl-CoA

References
PMID 16305752, PMID 16276094, PMID 11860120, PMID 19393038, PMID 11827942, PMID 12077321